One subsystem of Path2Models BMID000000141833, a genome-scale metabolic model of Porphyromonas gingivalis (strain ATCC 33277 / DSM 20709 / JCM 12257): 4 reactions and 8 genes.
The model assigns no subsystems; reactions are grouped by the KEGG pathway of their KEGG reaction, so a group may be only a fragment of its pathway. Arrows are two-way because the pipeline did not curate directions.

1. dTDP-6-deoxy-L-talose:NADP+ 4-oxidoreductase, EC 1.1.1.133, 1.1.1.134
   H(+) + dTDP-4-dehydro-6-deoxy-L-mannose(2-) + NADPH <=> NADP(+) + dTDP-6-deoxy-beta-L-mannose  (intracellular)
   Genes: rfbD or MetaCyc_GC9J_569_MONOMER
   KEGG R02776, R02777

2. dTDP-4-dehydro-6-deoxy-D-glucose 3,5-epimerase, EC 5.1.3.13
   dTDP-4-dehydro-6-deoxy-L-mannose(2-) <=> dTDP-4-dehydro-6-deoxy-alpha-D-glucose  (intracellular)
   Genes: rfbC or MetaCyc_GC9J_568_MONOMER
   KEGG R06514

3. dTDPglucose 4,6-hydro-lyase, EC 4.2.1.46
   H2O + dTDP-4-dehydro-6-deoxy-alpha-D-glucose <=> dTDP-alpha-D-glucose  (intracellular)
   Genes: rfbB or MetaCyc_GC9J_570_MONOMER
   KEGG R06513

4. dTTP:alpha-D-glucose-1-phosphate thymidylyltransferase, EC 2.7.7.24, 2.7.7.33
   H(+) + diphosphate(3-) + dTDP-alpha-D-glucose <=> H(+) + dTTP(3-) + alpha-D-glucose 1-phosphate(2-)  (intracellular)
   Genes: rfbA or MetaCyc_GC9J_567_MONOMER
   KEGG R02328

Subsystem: Polyketide sugar unit biosynthesis